Cardiolipin Biosynthesis CL(20:2(11Z,14Z)/14:0/18:4(6Z,9Z,12Z,15Z)/16:1(9Z)) (SMP0228918, PW230652)

Organism: Homo sapiens
Category: Metabolite Pathway / Metabolic

Description
Cardiolipin (CL) is an important component of the inner mitochondrial membrane where it constitutes about 20% of the total lipid composition. It is essential for the optimal function of numerous enzymes that are involved in mitochondrial energy metabolism (Wikipedia). Cardiolipin biosynthesis occurs mainly in the mitochondria, but there also exists an alternative synthesis route for CDP-diacylglycerol that takes place in the endoplasmic reticulum. This second route may supplement this pathway. All membrane-localized enzymes are coloured dark green in the image. First, dihydroxyacetone phosphate (or glycerone phosphate) from glycolysis is used by the cytosolic enzyme glycerol-3-phosphate dehydrogenase [NAD(+)] to synthesize sn-glycerol 3-phosphate. Second, the mitochondrial outer membrane enzyme glycerol-3-phosphate acyltransferase esterifies an acyl-group to the sn-1 position of sn-glycerol 3-phosphate to form 1-acyl-sn-glycerol 3-phosphate (lysophosphatidic acid or LPA). Third, the enzyme 1-acyl-sn-glycerol-3-phosphate acyltransferase converts LPA into phosphatidic acid (PA or 1,2-diacyl-sn-glycerol 3-phosphate) by esterifying an acyl-group to the sn-2 position of the glycerol backbone. PA is then transferred to the inner mitochondrial membrane to continue cardiolipin synthesis. Fourth, magnesium-dependent phosphatidate cytidylyltransferase catalyzes the conversion of PA into CDP-diacylglycerol. Fifth, CDP-diacylglycerol--glycerol-3-phosphate 3-phosphatidyltransferase synthesizes phosphatidylglycerophosphate (PGP). Sixth, phosphatidylglycerophosphatase and protein-tyrosine phosphatase dephosphorylates PGP to form phosphatidylglycerol (PG). Last, cardiolipin synthase catalyzes the synthesis of cardiolipin by transferring a phosphatidyl group from a second CDP-diacylglycerol to PG. It requires a divalent metal cation cofactor.

Proteins
Glycerol-3-phosphate dehydrogenase [NAD(+)], cytoplasmic (GPD1, P21695); 1-Acyl-sn-glycerol-3-phosphate acyltransferase epsilon (AGPAT5, Q9NUQ2); Phosphatidate cytidylyltransferase 2 (CDS2, O95674); CDP-diacylglycerol--glycerol-3-phosphate 3-phosphatidyltransferase, mitochondrial (PGS1, Q32NB8); Phosphatidylglycerophosphatase and protein-tyrosine phosphatase 1 (PTPMT1, Q8WUK0); Cardiolipin synthase (CRLS1, Q9UJA2); Glycerol-3-phosphate acyltransferase

Genes in the diagram
GPAM

Metabolites
Coenzyme A; Cytidine monophosphate; Cytidine triphosphate; Dihydroxyacetone phosphate; Eicosadienoyl-CoA; Glycerol 3-phosphate; Hydrogen Ion; LysoPA(20:2(11Z,14Z)/0:0); NAD; NADH; PA(20:2(11Z,14Z)/14:0); PG(16:0/16:0); Phosphate; Pyrophosphate; Tetradecanoyl-CoA ; Water

Reactions among these elements
1. Dihydroxyacetone phosphate + NADH => Glycerol 3-phosphate + NAD; enzyme: Glycerol-3-phosphate dehydrogenase [NAD(+)], cytoplasmic (GPD1)
2. Eicosadienoyl-CoA + Glycerol 3-phosphate => Coenzyme A + LysoPA(20:2(11Z,14Z)/0:0); enzyme: Glycerol-3-phosphate acyltransferase (GPAM)

References
PMID 16678169, PMID 21173190, PMID 22409430, PMID 16460752, PMID 24549054, PMID 7772607, PMID 14702039, PMID 17974005